Glycine, serine and threonine metabolism in an organism or community that the file does not name
Subsystem of Gonzalez2010_N_pharaonis_metabolism (ankueken/network_reduction_by_balanced_complexes), a genome-scale metabolic model of an organism or community that the file does not name. It holds 40 reactions.
The model file names no subsystems; reactions are grouped by the subsystem or pathway that their identifiers have in BiGG, VMH, KEGG or MetaCyc, so a group may be only a fragment of its pathway.

- L-Threonine → 2-Oxobutanoate + NH3 + H+ in the intracellular. L-threonine ammonia-lyase, no gene assigned.
- 2-Oxobutanoate + NH3 + H+ + L-Cysteine → H2O + L-Cystathionine in the intracellular. L-Cystathionine Lysteine-lyase (deaminating), no gene assigned.
- H2O + L-Cystathionine → 2-Oxobutanoate + NH3 + H+ + L-Cysteine in the intracellular. L-Cystathionine Lysteine-lyase (deaminating), no gene assigned.
- 2-Oxobutanoate + NH3 + H+ → L-Threonine in the intracellular. L-threonine ammonia-lyase, no gene assigned.
- Orthophosphate + L-Threonine → H2O + O-Phospho-L-homoserine in the intracellular. O-Phospho-L-homoserine phospho-lyase (adding water), no gene assigned.
- H2O + O-Phospho-L-homoserine → Orthophosphate + L-Threonine in the intracellular. O-Phospho-L-homoserine phospho-lyase (adding water), no gene assigned.
- ADP + O-Phospho-L-homoserine + H+ → ATP + L-Homoserine in the intracellular. ATP:L-homoserine O-phosphotransferase, no gene assigned.
- NADP+ + L-Homoserine → NADPH + L-Aspartate 4-semialdehyde + 2 H+ in the intracellular. L-Homoserine:NADP+ oxidoreductase, no gene assigned.
- NADP+ + Orthophosphate + L-Aspartate 4-semialdehyde → 4-Phospho-L-aspartate + NADPH + H+ in the intracellular. L-Aspartate-4-semialdehyde:NADP+ oxidoreductase (phosphorylating), no gene assigned.
- 4-Phospho-L-aspartate + NADPH + H+ → NADP+ + Orthophosphate + L-Aspartate 4-semialdehyde in the intracellular. L-Aspartate-4-semialdehyde:NADP+ oxidoreductase (phosphorylating), no gene assigned.
- NADPH + L-Aspartate 4-semialdehyde + 2 H+ → NADP+ + L-Homoserine in the intracellular. L-Homoserine:NADP+ oxidoreductase, no gene assigned.
- ATP + L-Homoserine → ADP + O-Phospho-L-homoserine + H+ in the intracellular. ATP:L-homoserine O-phosphotransferase, no gene assigned.
- 4-Phospho-L-aspartate + ADP + H+ → ATP + L-Aspartate in the intracellular. ATP:L-aspartate 4-phosphotransferase, no gene assigned.
- ATP + L-Aspartate → 4-Phospho-L-aspartate + ADP + H+ in the intracellular. ATP:L-aspartate 4-phosphotransferase, no gene assigned.
- H2O + L-Cystathionine → H+ + L-Homocysteine + L-Serine in the intracellular. L-Serine hydro-lyase (adding homocysteine), no gene assigned.
- Pyruvate + H+ + L-Serine → L-Alanine + Hydroxypyruvate in the intracellular. L-Serine:pyruvate aminotransferase, no gene assigned.
- L-Alanine + Hydroxypyruvate → Pyruvate + H+ + L-Serine in the intracellular. L-Serine:pyruvate aminotransferase, no gene assigned.
- NH3 + Pyruvate → L-Serine in the intracellular. L-serine ammonia-lyase, no gene assigned.
- Tetrahydrofolate + H+ + L-Serine → H2O + Glycine + 5,10-Methylenetetrahydrofolate in the intracellular. 5,10-Methylenetetrahydrofolate:glycine hydroxymethyltransferase, no gene assigned.
- Lipoylprotein + Glycine → CO2 + S-Aminomethyldihydrolipoylprotein in the intracellular. Glycine:lipoylprotein oxidoreductase (decarboxylating and, no gene assigned.
- Tetrahydrofolate + S-Aminomethyldihydrolipoylprotein → NH3 + Dihydrolipoylprotein + 5,10-Methylenetetrahydrofolate in the intracellular. S-Aminomethyldihydrolipoylprotein:(6S)-tetrahydrofolate, no gene assigned.
- H2O + Glycine + 5,10-Methylenetetrahydrofolate → Tetrahydrofolate + H+ + L-Serine in the intracellular. 5,10-Methylenetetrahydrofolate:glycine hydroxymethyltransferase, no gene assigned.
- H+ + L-Homocysteine + L-Serine → H2O + L-Cystathionine in the intracellular. L-Serine hydro-lyase (adding homocysteine), no gene assigned.
- L-Serine → NH3 + Pyruvate in the intracellular. L-serine ammonia-lyase, no gene assigned.
- Orthophosphate + L-Serine → H2O + O-Phospho-L-serine in the intracellular. L-O-Phosphoserine phosphohydrolase, no gene assigned.
- H2O + O-Phospho-L-serine → Orthophosphate + L-Serine in the intracellular. L-O-Phosphoserine phosphohydrolase, no gene assigned.
- O-Phospho-L-serine + 2-Oxoglutarate + H+ → 3-Phosphonooxypyruvate + L-Glutamate in the intracellular. 3-Phosphoserine:2-oxoglutarate aminotransferase, no gene assigned.
- 3-Phosphonooxypyruvate + L-Glutamate → O-Phospho-L-serine + 2-Oxoglutarate + H+ in the intracellular. 3-Phosphoserine:2-oxoglutarate aminotransferase, no gene assigned.
- NADH + 3-Phosphonooxypyruvate + H+ → NAD+ + 3-Phospho-D-glycerate in the intracellular. 3-Phospho-D-glycerate:NAD+ 2-oxidoreductase, no gene assigned.
- NAD+ + 3-Phospho-D-glycerate → NADH + 3-Phosphonooxypyruvate + H+ in the intracellular. 3-Phospho-D-glycerate:NAD+ 2-oxidoreductase, no gene assigned.
- ADP + 3-Phospho-D-glycerate + H+ → D-Glycerate + ATP in the intracellular. ATP:(R)-glycerate 3-phosphotransferase, no gene assigned.
- D-Glycerate + ATP → ADP + 3-Phospho-D-glycerate + H+ in the intracellular. ATP:(R)-glycerate 3-phosphotransferase, no gene assigned.
- D-Glycerate + NADP+ → NADPH + H+ + Hydroxypyruvate in the intracellular. D-Glycerate:NADP+ 2-oxidoreductase, no gene assigned.
- NADPH + H+ + Hydroxypyruvate → D-Glycerate + NADP+ in the intracellular. D-Glycerate:NADP+ 2-oxidoreductase, no gene assigned.
- D-Glycerate + NAD+ → NADH + H+ + Hydroxypyruvate in the intracellular. D-Glycerate:NADP+ 2-oxidoreductase, no gene assigned.
- NADH + H+ + Hydroxypyruvate → D-Glycerate + NAD+ in the intracellular. D-Glycerate:NADP+ 2-oxidoreductase, no gene assigned.
- NH3 + Dihydrolipoylprotein + 5,10-Methylenetetrahydrofolate → Tetrahydrofolate + S-Aminomethyldihydrolipoylprotein in the intracellular. S-Aminomethyldihydrolipoylprotein:(6S)-tetrahydrofolate, no gene assigned.
- CO2 + S-Aminomethyldihydrolipoylprotein → Lipoylprotein + Glycine in the intracellular. Glycine:lipoylprotein oxidoreductase (decarboxylating and, no gene assigned.
- NADH + Lipoylprotein + H+ → NAD+ + Dihydrolipoylprotein in the intracellular. 1.8.1.4, no gene assigned.
- NAD+ + Dihydrolipoylprotein → NADH + Lipoylprotein + H+ in the intracellular. 1.8.1.4, no gene assigned.